One subsystem of AGORA 1.03 Helicobacter pylori 26695, a genome-scale metabolic model of Helicobacter pylori 26695: 5 reactions and 4 genes.

1. glutamate racemase, EC 5.1.1.3
   D-Glutamate <-> L-glutamate(1-)  (cytosol)
   Genes: 85962.8.peg.575

2. Glutamine Synthetase, EC 6.3.1.2
   ATP + L-glutamate(1-) + Ammonium -> ADP + L-glutamine + H+ + phosphate  (cytosol)
   Genes: 85962.8.peg.538

3. glutamate dehydrogenase (NADP), EC 1.4.1.13, 1.4.1.3, 1.4.1.4
   L-glutamate(1-) + H2O + NADP+ <-> 2-Oxoglutarate + H+ + NADPH + Ammonium  (cytosol)
   Genes: 85962.8.peg.392

4. 1-pyrroline-5-carboxylate dehydrogenase, EC 1.2.1.88, 1.5.1.12
   1-Pyrroline-5-carboxylate + 2 H2O + NAD+ -> L-glutamate(1-) + H+ + NADH  (cytosol)
   Genes: 85962.8.peg.58

5. 1-pyrroline-5-carboxylate dehydrogenase, EC 1.2.1.88, 1.5.1.12
   L-Glutamate 5-semialdehyde + H2O + NAD+ -> L-glutamate(1-) + 2 H+ + NADH  (cytosol)
   Genes: 85962.8.peg.58

Subsystem: Glutamate metabolism